A KEGG organism pathway
Organism: Kluyveromyces marxianus (Eukaryotes > Fungi > Ascomycetes > Saccharomycetes) (part 1 of 3)
Derived from the reference map by orthology, which does not show that the pathway is active here.

## Reaction sequence 1
1. trans,trans-Farnesyl diphosphate <=> Presqualene diphosphate. 2 trans,trans-Farnesyl diphosphate <=> Diphosphate + Presqualene diphosphate (R00702, EC 2.5.1.21). Catalysed by farnesyl-diphosphate farnesyltransferase: ERG9 (KLMA_20722).
2. Presqualene diphosphate <=> Squalene. Presqualene diphosphate + NADPH + H+ <=> Diphosphate + Squalene + NADP+ (R02872, EC 2.5.1.21). Catalysed by farnesyl-diphosphate farnesyltransferase: ERG9.
3. Squalene <=> (S)-2,3-Epoxysqualene. Squalene + Oxygen + [Reduced NADPH---hemoprotein reductase] <=> (S)-2,3-Epoxysqualene + [Oxidized NADPH---hemoprotein reductase] + H2O (R02874, EC 1.14.14.17). Catalysed by squalene monooxygenase: ERG1 (KLMA_30204).
4. (S)-2,3-Epoxysqualene <=> Lanosterol (R03199, EC 5.4.99.7). Catalysed by lanosterol synthase: ERG7 (KLMA_30341).
5. Lanosterol <=> 4,4-Dimethyl-5alpha-cholesta-8,14,24-trien-3beta-ol. Lanosterol + 3 [Reduced NADPH---hemoprotein reductase] + 3 Oxygen <=> 4,4-Dimethyl-5alpha-cholesta-8,14,24-trien-3beta-ol + Formate + 3 [Oxidized NADPH---hemoprotein reductase] + 4 H2O (R05640, EC 1.14.14.154). Catalysed by sterol 14alpha-demethylase: CYP707A7 (KLMA_20551).
6. 4,4-Dimethyl-5alpha-cholesta-8,14,24-trien-3beta-ol <=> 14-Demethyllanosterol. 14-Demethyllanosterol + NADP+ <=> 4,4-Dimethyl-5alpha-cholesta-8,14,24-trien-3beta-ol + NADPH + H+ (R05639, EC 1.3.1.70). Catalysed by Delta14-sterol reductase: ERG24 (KLMA_80276).
7. 14-Demethyllanosterol <=> 4alpha-Methylzymosterol-4-carboxylate. 14-Demethyllanosterol + 6 Ferrocytochrome b5 + 3 Oxygen + 6 H+ <=> 4alpha-Methylzymosterol-4-carboxylate + 6 Ferricytochrome b5 + 4 H2O (R07509, EC 1.14.18.9). Catalysed by methylsterol monooxygenase: ERG25 (KLMA_50284).
8. 4alpha-Methylzymosterol-4-carboxylate <=> 3-Keto-4-methylzymosterol. 4alpha-Methylzymosterol-4-carboxylate + NADP+ <=> 3-Keto-4-methylzymosterol + NADPH + H+ + CO2 (R07494, EC 1.1.1.170). Catalysed by sterol-4alpha-carboxylate 3-dehydrogenase (decarboxylating): ERG26 (KLMA_40026).
9. 3-Keto-4-methylzymosterol <=> 4alpha-Methylzymosterol. 3-Keto-4-methylzymosterol + NADPH + H+ <=> 4alpha-Methylzymosterol + NADP+ (R07495, EC 1.1.1.270). Catalysed by 3-keto steroid reductase: ERG27 (KLMA_40163).
10. 4alpha-Methylzymosterol <=> 4alpha-Carboxy-5alpha-cholesta-8,24-dien-3beta-ol. 4alpha-Methylzymosterol + 6 Ferrocytochrome b5 + 3 Oxygen + 6 H+ <=> 4alpha-Carboxy-5alpha-cholesta-8,24-dien-3beta-ol + 6 Ferricytochrome b5 + 4 H2O (R12403, EC 1.14.18.9). Catalysed by methylsterol monooxygenase: ERG25.
11. 4alpha-Carboxy-5alpha-cholesta-8,24-dien-3beta-ol <=> Zymosterone. 4alpha-Carboxy-5alpha-cholesta-8,24-dien-3beta-ol + NADP+ <=> Zymosterone + NADPH + H+ + CO2 (R12404, EC 1.1.1.170). Catalysed by sterol-4alpha-carboxylate 3-dehydrogenase (decarboxylating): ERG26.
12. Zymosterone <=> Zymosterol. Zymosterone + NADPH + H+ <=> Zymosterol + NADP+ (R12405, EC 1.1.1.270). Catalysed by 3-keto steroid reductase: ERG27.
13. Zymosterol <=> Fecosterol. S-Adenosyl-L-methionine + Zymosterol <=> S-Adenosyl-L-homocysteine + Fecosterol (R04427, EC 2.1.1.41). Catalysed by sterol 24-C-methyltransferase: ERG6 (KLMA_30671).
14. Fecosterol <=> Episterol (R07497). Catalysed by C-8 sterol isomerase: ERG2 (KLMA_60457).
15. Episterol <=> 5-Dehydroepisterol. Episterol + 2 Ferrocytochrome b5 + Oxygen + 2 H+ <=> 5-Dehydroepisterol + 2 Ferricytochrome b5 + 2 H2O (R07491, EC 1.14.19.20). Catalysed by Delta7-sterol 5-desaturase: ERG3 (KLMA_20308).
16. 5-Dehydroepisterol <=> Ergosta-5,7,22,24(28)-tetraen-3beta-ol. 5-Dehydroepisterol + NADPH + H+ + Oxygen <=> Ergosta-5,7,22,24(28)-tetraen-3beta-ol + NADP+ + 2 H2O (R07506, EC 1.14.19.41). Catalysed by sterol 22-desaturase: cyp524A1 (KLMA_60417).
17. Ergosta-5,7,22,24(28)-tetraen-3beta-ol <=> Ergosterol. Ergosterol + NADP+ <=> Ergosta-5,7,22,24(28)-tetraen-3beta-ol + NADPH + H+ (R05641, EC 1.3.1.71). Catalysed by Delta24(24(1))-sterol reductase: ERG4 (KLMA_40436).
18. Ergosterol => Vitamin D2. Ergosterol + hn <=> Vitamin D2 (R03677). Non-enzymatic.

## Reaction sequence 2
1. Pyruvate <=> (S)-2-Acetolactate. (S)-2-Acetolactate + CO2 <=> 2 Pyruvate (R00226, EC 2.2.1.6). Catalysed by acetolactate synthase I/II/III large subunit: ILV2 (KLMA_30105); acetolactate synthase I/III small subunit: ILV6 (KLMA_30148).
2. (S)-2-Acetolactate <=> 3-Hydroxy-3-methyl-2-oxobutanoic acid (R05071, EC 1.1.1.86). Catalysed by ketol-acid reductoisomerase: ILV5 (KLMA_30631).
3. 3-Hydroxy-3-methyl-2-oxobutanoic acid <=> (R)-2,3-Dihydroxy-3-methylbutanoate. (R)-2,3-Dihydroxy-3-methylbutanoate + NADP+ <=> 3-Hydroxy-3-methyl-2-oxobutanoic acid + NADPH + H+ (R04440, EC 1.1.1.86). Catalysed by ketol-acid reductoisomerase: ILV5.
* Alternative to steps 2-3: (S)-2-Acetolactate => (R)-2,3-Dihydroxy-3-methylbutanoate. (R)-2,3-Dihydroxy-3-methylbutanoate + NADP+ <=> (S)-2-Acetolactate + NADPH + H+ (R04439, EC 1.1.1.86). Catalysed by ketol-acid reductoisomerase: ILV5.
4. (R)-2,3-Dihydroxy-3-methylbutanoate <=> 3-Methyl-2-oxobutanoic acid. (R)-2,3-Dihydroxy-3-methylbutanoate <=> 3-Methyl-2-oxobutanoic acid + H2O (R04441, EC 4.2.1.9). Catalysed by dihydroxy-acid dehydratase: ILV3 (KLMA_40259).
5. 3-Methyl-2-oxobutanoic acid <=> L-Valine. L-Valine + 2-Oxoglutarate <=> 3-Methyl-2-oxobutanoic acid + L-Glutamate (R01214, EC 2.6.1.42). Catalysed by branched-chain amino acid aminotransferase: BAT1 (KLMA_10514).
6. New starting compound: 2-Oxobutanoate <=> (S)-2-Aceto-2-hydroxybutanoate. Pyruvate + 2-Oxobutanoate <=> (S)-2-Aceto-2-hydroxybutanoate + CO2 (R08648, EC 2.2.1.6). Catalysed by acetolactate synthase I/II/III large subunit: ILV2; acetolactate synthase I/III small subunit: ILV6.
7. (S)-2-Aceto-2-hydroxybutanoate <=> (R)-3-Hydroxy-3-methyl-2-oxopentanoate (R05069, EC 1.1.1.86). Catalysed by ketol-acid reductoisomerase: ILV5.
8. (R)-3-Hydroxy-3-methyl-2-oxopentanoate <=> (R)-2,3-Dihydroxy-3-methylpentanoate. (R)-2,3-Dihydroxy-3-methylpentanoate + NADP+ <=> (R)-3-Hydroxy-3-methyl-2-oxopentanoate + NADPH + H+ (R05068, EC 1.1.1.86). Catalysed by ketol-acid reductoisomerase: ILV5.
9. (R)-2,3-Dihydroxy-3-methylpentanoate <=> (S)-3-Methyl-2-oxopentanoic acid. (R)-2,3-Dihydroxy-3-methylpentanoate <=> (S)-3-Methyl-2-oxopentanoic acid + H2O (R05070, EC 4.2.1.9). Catalysed by dihydroxy-acid dehydratase: ILV3.
10. (S)-3-Methyl-2-oxopentanoic acid <=> L-Isoleucine. L-Isoleucine + 2-Oxoglutarate <=> (S)-3-Methyl-2-oxopentanoic acid + L-Glutamate (R02199, EC 2.6.1.42). Catalysed by branched-chain amino acid aminotransferase: BAT1.

## Reaction sequence 3
1. 5-Phospho-alpha-D-ribose 1-diphosphate <=> 1-(5-Phospho-D-ribosyl)-ATP. 1-(5-Phospho-D-ribosyl)-ATP + Diphosphate <=> ATP + 5-Phospho-alpha-D-ribose 1-diphosphate (R01071, EC 2.4.2.17). Catalysed by ATP phosphoribosyltransferase: HIS1 (KLMA_40338).
2. 1-(5-Phospho-D-ribosyl)-ATP <=> Phosphoribosyl-AMP. 1-(5-Phospho-D-ribosyl)-ATP + H2O <=> Phosphoribosyl-AMP + Diphosphate (R04035, EC 3.6.1.31). Catalysed by phosphoribosyl-ATP pyrophosphohydrolase / phosphoribosyl-AMP cyclohydrolase / histidinol dehydrogenase: HIS4 (KLMA_10065).
3. Phosphoribosyl-AMP <=> 5-(5-Phospho-D-ribosylaminoformimino)-1-(5-phosphoribosyl)-imidazole-4-carboxamide. Phosphoribosyl-AMP + H2O <=> 5-(5-Phospho-D-ribosylaminoformimino)-1-(5-phosphoribosyl)-imidazole-4-carboxamide (R04037, EC 3.5.4.19). Catalysed by phosphoribosyl-ATP pyrophosphohydrolase / phosphoribosyl-AMP cyclohydrolase / histidinol dehydrogenase: HIS4.
4. 5-(5-Phospho-D-ribosylaminoformimino)-1-(5-phosphoribosyl)-imidazole-4-carboxamide <=> N-(5'-Phospho-D-1'-ribulosylformimino)-5-amino-1-(5''-phospho-D-ribosyl)-4-imidazolecarboxamide (R04640, EC 5.3.1.16). Catalysed by phosphoribosylformimino-5-aminoimidazole carboxamide ribotide isomerase: HIS6 (KLMA_50477).
5. N-(5'-Phospho-D-1'-ribulosylformimino)-5-amino-1-(5''-phospho-D-ribosyl)-4-imidazolecarboxamide <=> D-erythro-1-(Imidazol-4-yl)glycerol 3-phosphate. N-(5'-Phospho-D-1'-ribulosylformimino)-5-amino-1-(5''-phospho-D-ribosyl)-4-imidazolecarboxamide + L-Glutamine <=> D-erythro-1-(Imidazol-4-yl)glycerol 3-phosphate + 1-(5'-Phosphoribosyl)-5-amino-4-imidazolecarboxamide + L-Glutamate (R04558, EC 4.3.2.10). Catalysed by imidazole glycerol-phosphate synthase: HIS7 (KLMA_20413).
6. D-erythro-1-(Imidazol-4-yl)glycerol 3-phosphate <=> 3-(Imidazol-4-yl)-2-oxopropyl phosphate. D-erythro-1-(Imidazol-4-yl)glycerol 3-phosphate <=> 3-(Imidazol-4-yl)-2-oxopropyl phosphate + H2O (R03457, EC 4.2.1.19). Catalysed by imidazoleglycerol-phosphate dehydratase: HIS3 (KLMA_50038).
7. 3-(Imidazol-4-yl)-2-oxopropyl phosphate <=> L-Histidinol phosphate. L-Histidinol phosphate + 2-Oxoglutarate <=> 3-(Imidazol-4-yl)-2-oxopropyl phosphate + L-Glutamate (R03243, EC 2.6.1.9). Catalysed by histidinol-phosphate aminotransferase: HIS5 (KLMA_80165).
8. L-Histidinol phosphate <=> L-Histidinol. L-Histidinol phosphate + H2O <=> L-Histidinol + Orthophosphate (R03013, EC 3.1.3.15). Catalysed by histidinol-phosphatase (PHP family): HIS2 (KLMA_10436).
9. L-Histidinol <=> L-Histidinal. L-Histidinol + NAD+ <=> L-Histidinal + NADH + H+ (R03012, EC 1.1.1.23). Catalysed by phosphoribosyl-ATP pyrophosphohydrolase / phosphoribosyl-AMP cyclohydrolase / histidinol dehydrogenase: HIS4.
10. L-Histidinal <=> L-Histidine. L-Histidinal + H2O + NAD+ <=> L-Histidine + NADH + H+ (R01163, EC 1.1.1.23). Catalysed by phosphoribosyl-ATP pyrophosphohydrolase / phosphoribosyl-AMP cyclohydrolase / histidinol dehydrogenase: HIS4.

## Reaction sequence 4
1. Glycine <=> 5-Aminolevulinate. Succinyl-CoA + Glycine <=> 5-Aminolevulinate + CoA + CO2 (R00830, EC 2.3.1.37). Catalysed by 5-aminolevulinate synthase: HEM1 (KLMA_30530).
2. 5-Aminolevulinate <=> Porphobilinogen. 2 5-Aminolevulinate <=> Porphobilinogen + 2 H2O (R00036, EC 4.2.1.24). Catalysed by porphobilinogen synthase: HEM2 (KLMA_20290).
3. Porphobilinogen <=> Hydroxymethylbilane. 4 Porphobilinogen + H2O <=> Hydroxymethylbilane + 4 Ammonia (R00084, EC 2.5.1.61). Catalysed by hydroxymethylbilane synthase: HEM3 (KLMA_30526).
4. Hydroxymethylbilane <=> Uroporphyrinogen III. Hydroxymethylbilane <=> Uroporphyrinogen III + H2O (R03165, EC 4.2.1.75). Catalysed by uroporphyrinogen-III synthase: HEM4 (KLMA_10316).
5. Uroporphyrinogen III <=> Coproporphyrinogen III. Uroporphyrinogen III <=> Coproporphyrinogen III + 4 CO2 (R03197, EC 4.1.1.37). Catalysed by uroporphyrinogen decarboxylase: HEM12 (KLMA_20181).
6. Coproporphyrinogen III <=> Protoporphyrinogen IX. Coproporphyrinogen III + Oxygen <=> Protoporphyrinogen IX + 2 CO2 + 2 H2O (R03220, EC 1.3.3.3). Catalysed by coproporphyrinogen III oxidase: HEM13 (KLMA_40115).
7. Protoporphyrinogen IX <=> Protoporphyrin. Protoporphyrinogen IX + 3 Oxygen <=> Protoporphyrin + 3 Hydrogen peroxide (R03222, EC 1.3.3.4). Catalysed by protoporphyrinogen/coproporphyrinogen III oxidase: HEM14 (KLMA_70313).
8. Protoporphyrin <=> Heme. Protoporphyrin + Fe2+ <=> Heme + 2 H+ (R00310, EC 4.98.1.1). Catalysed by protoporphyrin/coproporphyrin ferrochelatase: HEM15 (KLMA_40178).

## Reaction sequence 5
1. Phosphoenolpyruvate + D-Erythrose 4-phosphate <=> 2-Dehydro-3-deoxy-D-arabino-heptonate 7-phosphate. Phosphoenolpyruvate + D-Erythrose 4-phosphate + H2O <=> 2-Dehydro-3-deoxy-D-arabino-heptonate 7-phosphate + Orthophosphate (R01826, EC 2.5.1.54). Catalysed by 3-deoxy-7-phosphoheptulonate synthase: ARO4 (KLMA_20414), ARO3 (KLMA_40107).
2. 2-Dehydro-3-deoxy-D-arabino-heptonate 7-phosphate <=> 3-Dehydroquinate. 2-Dehydro-3-deoxy-D-arabino-heptonate 7-phosphate <=> 3-Dehydroquinate + Orthophosphate (R03083, EC 4.2.3.4). Catalysed by pentafunctional AROM polypeptide: ARO1 (KLMA_40161).
3. 3-Dehydroquinate <=> 3-Dehydroshikimate. 3-Dehydroquinate <=> 3-Dehydroshikimate + H2O (R03084, EC 4.2.1.10). Catalysed by pentafunctional AROM polypeptide: ARO1.
4. 3-Dehydroshikimate <=> Shikimate. Shikimate + NADP+ <=> 3-Dehydroshikimate + NADPH + H+ (R02413, EC 1.1.1.25). Catalysed by pentafunctional AROM polypeptide: ARO1.
5. Shikimate <=> Shikimate 3-phosphate. ATP + Shikimate <=> ADP + Shikimate 3-phosphate (R02412, EC 2.7.1.71). Catalysed by pentafunctional AROM polypeptide: ARO1.
6. Shikimate 3-phosphate <=> 5-O-(1-Carboxyvinyl)-3-phosphoshikimate. Phosphoenolpyruvate + Shikimate 3-phosphate <=> Orthophosphate + 5-O-(1-Carboxyvinyl)-3-phosphoshikimate (R03460, EC 2.5.1.19). Catalysed by pentafunctional AROM polypeptide: ARO1.
7. 5-O-(1-Carboxyvinyl)-3-phosphoshikimate <=> Chorismate. 5-O-(1-Carboxyvinyl)-3-phosphoshikimate <=> Chorismate + Orthophosphate (R01714, EC 4.2.3.5). Catalysed by chorismate synthase: ARO2 (KLMA_80099).

## Reaction sequence 6
1. Acetyl-CoA <=> Acetoacetyl-CoA. 2 Acetyl-CoA <=> CoA + Acetoacetyl-CoA (R00238, EC 2.3.1.16, 2.3.1.9). Catalysed by acetyl-CoA C-acetyltransferase: ERG10 (KLMA_60383); acetyl-CoA acyltransferase 1: POT1 (KLMA_20220).
2. Acetoacetyl-CoA + Acetyl-CoA <=> (S)-3-Hydroxy-3-methylglutaryl-CoA. (S)-3-Hydroxy-3-methylglutaryl-CoA + CoA <=> Acetyl-CoA + H2O + Acetoacetyl-CoA (R01978, EC 2.3.3.10). Catalysed by hydroxymethylglutaryl-CoA synthase: ERG13 (KLMA_60445).
3. (S)-3-Hydroxy-3-methylglutaryl-CoA <=> (R)-Mevalonate. (R)-Mevalonate + CoA + 2 NADP+ <=> (S)-3-Hydroxy-3-methylglutaryl-CoA + 2 NADPH + 2 H+ (R02082, EC 1.1.1.34). Catalysed by hydroxymethylglutaryl-CoA reductase (NADPH): HMG1 (KLMA_40445).
4. (R)-Mevalonate <=> (R)-5-Phosphomevalonate. ATP + (R)-Mevalonate <=> ADP + (R)-5-Phosphomevalonate (R02245, EC 2.7.1.36). Catalysed by mevalonate kinase: ERG12 (KLMA_40418).
5. (R)-5-Phosphomevalonate <=> (R)-5-Diphosphomevalonate. ATP + (R)-5-Phosphomevalonate <=> ADP + (R)-5-Diphosphomevalonate (R03245, EC 2.7.4.2). Catalysed by phosphomevalonate kinase: ERG8 (KLMA_10313).
6. (R)-5-Diphosphomevalonate <=> Isopentenyl diphosphate. ATP + (R)-5-Diphosphomevalonate <=> ADP + Orthophosphate + Isopentenyl diphosphate + CO2 (R01121, EC 4.1.1.33). Catalysed by diphosphomevalonate decarboxylase: MVD1 (KLMA_20246).
7. Isopentenyl diphosphate <=> Dimethylallyl diphosphate (R01123, EC 5.3.3.2). Catalysed by isopentenyl-diphosphate Delta-isomerase: IDI1 (KLMA_50036).

## Reaction sequence 7
1. Chorismate <=> Anthranilate. Chorismate + Ammonia <=> Anthranilate + Pyruvate + H2O (R00985, EC 4.1.3.27). Catalysed by anthranilate synthase / indole-3-glycerol phosphate synthase: TRP3 (KLMA_30029); anthranilate synthase component I: TRP2 (KLMA_80344). Alternatively: Chorismate + L-Glutamine <=> Anthranilate + Pyruvate + L-Glutamate (R00986, EC 4.1.3.27). Catalysed by anthranilate synthase / indole-3-glycerol phosphate synthase: TRP3; anthranilate synthase component I: TRP2.
2. Anthranilate <=> N-(5-Phospho-D-ribosyl)anthranilate. N-(5-Phospho-D-ribosyl)anthranilate + Diphosphate <=> Anthranilate + 5-Phospho-alpha-D-ribose 1-diphosphate (R01073, EC 2.4.2.18). Catalysed by anthranilate phosphoribosyltransferase: TRP4 (KLMA_20454).
3. N-(5-Phospho-D-ribosyl)anthranilate <=> 1-(2-Carboxyphenylamino)-1-deoxy-D-ribulose 5-phosphate (R03509, EC 5.3.1.24). Catalysed by phosphoribosylanthranilate isomerase: TRP1 (KLMA_60130).
4. 1-(2-Carboxyphenylamino)-1-deoxy-D-ribulose 5-phosphate <=> Indoleglycerol phosphate. 1-(2-Carboxyphenylamino)-1-deoxy-D-ribulose 5-phosphate <=> Indoleglycerol phosphate + CO2 + H2O (R03508, EC 4.1.1.48). Catalysed by anthranilate synthase / indole-3-glycerol phosphate synthase: TRP3.
5. Indoleglycerol phosphate <=> L-Tryptophan. L-Serine + Indoleglycerol phosphate <=> L-Tryptophan + D-Glyceraldehyde 3-phosphate + H2O (R02722, EC 4.2.1.20). Catalysed by tryptophan synthase: TRP5 (KLMA_20046).

## Reaction sequence 8
1. Acetyl-CoA + Oxaloacetate <=> Citrate. Citrate + CoA <=> Acetyl-CoA + H2O + Oxaloacetate (R00351, EC 2.3.3.1). Catalysed by citrate synthase: CIT1 (KLMA_20105), CIT3 (KLMA_70444).
2. Citrate <=> cis-Aconitate. Citrate <=> cis-Aconitate + H2O (R01325, EC 4.2.1.3). Catalysed by aconitate hydratase: ACO2b (KLMA_30312).
3. cis-Aconitate <=> Isocitrate. Isocitrate <=> cis-Aconitate + H2O (R01900, EC 4.2.1.3). Catalysed by aconitate hydratase: ACO2b.
4. Isocitrate <=> Glyoxylate. Isocitrate <=> Succinate + Glyoxylate (R00479, EC 4.1.3.1). Catalysed by isocitrate/methylisocitrate lyase: ICL1 (KLMA_70179), ICL2 (KLMA_70429).
5. Acetyl-CoA + Glyoxylate <=> (S)-Malate. (S)-Malate + CoA <=> Acetyl-CoA + H2O + Glyoxylate (R00472, EC 2.3.3.9). Catalysed by malate synthase: MLS1 (KLMA_60243).
6. (S)-Malate <=> Oxaloacetate. (S)-Malate + NAD+ <=> Oxaloacetate + NADH + H+ (R00342, EC 1.1.1.37). Catalysed by malate dehydrogenase: MDH3 (KLMA_40055), MDH2 (KLMA_40391), MDH1 (KLMA_60167).

## Reaction sequence 9
1. L-Aspartate <=> 4-Phospho-L-aspartate. ATP + L-Aspartate <=> ADP + 4-Phospho-L-aspartate (R00480, EC 2.7.2.4). Catalysed by aspartate kinase: HOM3 (KLMA_40342).
2. 4-Phospho-L-aspartate <=> L-Aspartate 4-semialdehyde. L-Aspartate 4-semialdehyde + Orthophosphate + NADP+ <=> 4-Phospho-L-aspartate + NADPH + H+ (R02291, EC 1.2.1.11). Catalysed by aspartate-semialdehyde dehydrogenase: HOM2 (KLMA_50503).
3. L-Aspartate 4-semialdehyde <=> L-Homoserine. L-Homoserine + NAD+ <=> L-Aspartate 4-semialdehyde + NADH + H+ (R01773, EC 1.1.1.3). Catalysed by homoserine dehydrogenase: HOM6 (KLMA_40491). Alternatively: L-Homoserine + NADP+ <=> L-Aspartate 4-semialdehyde + NADPH + H+ (R01775, EC 1.1.1.3). Catalysed by homoserine dehydrogenase: HOM6.
4. L-Homoserine <=> O-Phospho-L-homoserine. ATP + L-Homoserine <=> ADP + O-Phospho-L-homoserine (R01771, EC 2.7.1.39). Catalysed by homoserine kinase: THR1 (KLMA_20086).
5. O-Phospho-L-homoserine <=> L-Threonine. O-Phospho-L-homoserine + H2O <=> L-Threonine + Orthophosphate (R01466, EC 4.2.3.1). Catalysed by threonine synthase: THR4 (KLMA_30491).

## Reaction sequence 10
1. 3-Methyl-2-oxobutanoic acid + Acetyl-CoA <=> alpha-Isopropylmalate. alpha-Isopropylmalate + CoA <=> Acetyl-CoA + 3-Methyl-2-oxobutanoic acid + H2O (R01213, EC 2.3.3.13). Catalysed by 2-isopropylmalate synthase: LEU4 (KLMA_50402), LEU4 (KLMA_60226).
2. alpha-Isopropylmalate <=> (2R,3S)-3-Isopropylmalate. alpha-Isopropylmalate <=> 2-Isopropylmaleate + H2O (R03968, EC 4.2.1.33). Catalysed by 3-isopropylmalate dehydratase: LEU1 (KLMA_50154). Then: (2R,3S)-3-Isopropylmalate <=> 2-Isopropylmaleate + H2O (R04001, EC 4.2.1.33). Catalysed by 3-isopropylmalate dehydratase: LEU1.
3. (2R,3S)-3-Isopropylmalate => 4-Methyl-2-oxopentanoate. (2R,3S)-3-Isopropylmalate + NAD+ <=> (2S)-2-Isopropyl-3-oxosuccinate + NADH + H+ (R04426, EC 1.1.1.85). Catalysed by 3-isopropylmalate dehydrogenase: LEU2 (KLMA_20483). Then: 4-Methyl-2-oxopentanoate + CO2 <=> (2S)-2-Isopropyl-3-oxosuccinate (R01652). Non-enzymatic.

## Reaction sequence 11
1. Chorismate <=> Prephenate (R01715, EC 5.4.99.5). Catalysed by chorismate mutase: ARO7 (KLMA_80332).
2. Prephenate <=> Phenylpyruvate. Prephenate <=> Phenylpyruvate + H2O + CO2 (R01373, EC 4.2.1.51). Catalysed by prephenate dehydratase: PHA2 (KLMA_70162).
3. Phenylpyruvate <=> L-Phenylalanine. L-Phenylalanine + 2-Oxoglutarate <=> Phenylpyruvate + L-Glutamate (R00694, EC 2.6.1.1, 2.6.1.5, 2.6.1.57, 2.6.1.9). Catalysed by histidinol-phosphate aminotransferase: HIS5; aromatic amino acid aminotransferase I / 2-aminoadipate transaminase: ARO8 (KLMA_20259), ARO8 (KLMA_50151); aromatic amino acid aminotransferase II: ARO9 (KLMA_60423); aspartate aminotransferase, cytoplasmic: AAT2 (KLMA_40083); aspartate aminotransferase, mitochondrial: AAT1 (KLMA_20153).

## Reaction sequence 12
1. Dimethylallyl diphosphate + Isopentenyl diphosphate <=> Geranyl diphosphate. Dimethylallyl diphosphate + Isopentenyl diphosphate <=> Diphosphate + Geranyl diphosphate (R01658, EC 2.5.1.1). Catalysed by farnesyl diphosphate synthase: FPS1 (KLMA_10389); geranylgeranyl diphosphate synthase, type III: BTS1 (KLMA_10752).
2. Geranyl diphosphate + Isopentenyl diphosphate <=> trans,trans-Farnesyl diphosphate. Geranyl diphosphate + Isopentenyl diphosphate <=> Diphosphate + trans,trans-Farnesyl diphosphate (R02003, EC 2.5.1.10). Catalysed by farnesyl diphosphate synthase: FPS1; geranylgeranyl diphosphate synthase, type III: BTS1.
3. trans,trans-Farnesyl diphosphate + Isopentenyl diphosphate <=> Geranylgeranyl diphosphate. trans,trans-Farnesyl diphosphate + Isopentenyl diphosphate <=> Diphosphate + Geranylgeranyl diphosphate (R02061, EC 2.5.1.29). Catalysed by geranylgeranyl diphosphate synthase, type III: BTS1.

## Reaction sequence 13 (genes listed for only part of it)
1. D-Ribulose 1,5-bisphosphate <=> 2-Phosphoglycolate + 3-Phospho-D-glycerate. Reaction R03140. No gene is listed for this step.
2. 2-Phosphoglycolate <=> Glycolate. Reaction R01334. No gene is listed for this step.
3. Glycolate + Oxygen <=> Glyoxylate + Hydrogen peroxide. Reaction R00475. No gene is listed for this step.
4. Hydrogen peroxide <=> Oxygen. 2 Hydrogen peroxide <=> Oxygen + 2 H2O (R00009, EC 1.11.1.6). Catalysed by catalase: CTT1 (KLMA_50419), CTA1 (KLMA_60401).
5. From the product of step 3: Glyoxylate + L-Glutamate <=> 2-Oxoglutarate + Glycine. Glycine + 2-Oxoglutarate <=> Glyoxylate + L-Glutamate (R00372, EC 2.6.1.44). Catalysed by alanine-glyoxylate transaminase / serine-glyoxylate transaminase / serine-pyruvate transaminase: AGX1 (KLMA_20304).
* Alternative to step 5: Glyoxylate => Glycine. L-Alanine + Glyoxylate <=> Pyruvate + Glycine (R00369, EC 2.6.1.44). Catalysed by alanine-glyoxylate transaminase / serine-glyoxylate transaminase / serine-pyruvate transaminase: AGX1.
6. Glycine <=> L-Serine. 5,10-Methylenetetrahydrofolate + Glycine + H2O <=> Tetrahydrofolate + L-Serine (R00945, EC 2.1.2.1). Catalysed by glycine hydroxymethyltransferase: SHM2 (KLMA_20305), SHM1 (KLMA_50050).
7. L-Serine + Glyoxylate <=> Hydroxypyruvate + Glycine (R00588, EC 2.6.1.45). Catalysed by alanine-glyoxylate transaminase / serine-glyoxylate transaminase / serine-pyruvate transaminase: AGX1.
8. Hydroxypyruvate <=> D-Glycerate. D-Glycerate + NAD+ <=> Hydroxypyruvate + NADH + H+ (R01388, EC 1.1.1.26). Catalysed by glyoxylate reductase: GOR1 (KLMA_10097).
9. D-Glycerate <=> 3-Phospho-D-glycerate. ATP + D-Glycerate <=> ADP + 3-Phospho-D-glycerate (R01514, EC 2.7.1.31). Catalysed by D-glycerate 3-kinase: TDA10 (KLMA_60085).
10. From the product of step 7: Glycine <=> Ammonia. Glycine + Tetrahydrofolate + NAD+ <=> 5,10-Methylenetetrahydrofolate + Ammonia + CO2 + NADH + H+ (R01221, EC 1.4.1.27). Catalysed by glycine cleavage system P protein (glycine dehydrogenase): GCV2 (KLMA_50333); dihydrolipoyl dehydrogenase: LPD1 (KLMA_60420); glycine cleavage system T protein (aminomethyltransferase): GCV1 (KLMA_50231); glycine cleavage system H protein: GCV3 (KLMA_30589).

## Reaction sequence 14 (genes listed for only part of it)
1. GTP <=> 2,5-Diamino-6-(5-phospho-D-ribosylamino)pyrimidin-4(3H)-one. GTP + 4 H2O <=> Formate + 2,5-Diamino-6-(5-phospho-D-ribosylamino)pyrimidin-4(3H)-one + 2 Orthophosphate (R00425, EC 3.5.4.25). Catalysed by GTP cyclohydrolase II: RIB1 (KLMA_70349).
2. 2,5-Diamino-6-(5-phospho-D-ribosylamino)pyrimidin-4(3H)-one <=> 5-Amino-6-(5'-phosphoribosylamino)uracil. Reaction R03459. No gene is listed for this step.
3. 5-Amino-6-(5'-phosphoribosylamino)uracil <=> 5-Amino-6-(5'-phospho-D-ribitylamino)uracil. Reaction R03458. No gene is listed for this step.
4. 5-Amino-6-(5'-phospho-D-ribitylamino)uracil <=> 5-Amino-6-(1-D-ribitylamino)uracil. Reaction R07280. No gene is listed for this step.
5. New starting compound: D-Ribulose 5-phosphate <=> L-3,4-Dihydroxybutan-2-one 4-phosphate. D-Ribulose 5-phosphate <=> L-3,4-Dihydroxybutan-2-one 4-phosphate + Formate (R07281, EC 4.1.99.12). Catalysed by 3,4-dihydroxy 2-butanone 4-phosphate synthase: RIB3 (KLMA_50270).
6. 5-Amino-6-(1-D-ribitylamino)uracil + L-3,4-Dihydroxybutan-2-one 4-phosphate <=> 6,7-Dimethyl-8-(D-ribityl)lumazine. 5-Amino-6-(1-D-ribitylamino)uracil + L-3,4-Dihydroxybutan-2-one 4-phosphate <=> 6,7-Dimethyl-8-(D-ribityl)lumazine + 2 H2O + Orthophosphate (R04457, EC 2.5.1.78). Catalysed by 6,7-dimethyl-8-ribityllumazine synthase: RIB4 (KLMA_20629).
7. 6,7-Dimethyl-8-(D-ribityl)lumazine <=> Riboflavin. 2 6,7-Dimethyl-8-(D-ribityl)lumazine <=> Riboflavin + 5-Amino-6-(1-D-ribitylamino)uracil (R00066, EC 2.5.1.9). Catalysed by riboflavin synthase: RIB5 (KLMA_50467).
8. Riboflavin <=> FMN. ATP + Riboflavin <=> ADP + FMN (R00549, EC 2.7.1.26). Catalysed by riboflavin kinase: FMN1 (KLMA_30523).
9. FMN <=> FAD. ATP + FMN <=> Diphosphate + FAD (R00161, EC 2.7.7.2). Catalysed by FAD synthetase: FAD1 (KLMA_70404).

## Reaction sequence 15 (genes listed for only part of it)
1. L-Glutamyl-tRNA(Glu) <=> (S)-4-Amino-5-oxopentanoate. Reaction R04109. No gene is listed for this step.
2. (S)-4-Amino-5-oxopentanoate <=> 5-Aminolevulinate. Reaction R02272. No gene is listed for this step.
3. 5-Aminolevulinate <=> Porphobilinogen. Reaction R00036 (HEM2), as in step 2 of reaction sequence 4.
4. Porphobilinogen <=> Hydroxymethylbilane. Reaction R00084 (HEM3), as in step 3 of reaction sequence 4.
5. Hydroxymethylbilane <=> Uroporphyrinogen III. Reaction R03165 (HEM4), as in step 4 of reaction sequence 4.
6. Uroporphyrinogen III <=> Precorrin 2. 2 S-Adenosyl-L-methionine + Uroporphyrinogen III <=> 2 S-Adenosyl-L-homocysteine + Precorrin 2 (R03194, EC 2.1.1.107). Catalysed by uroporphyrin-III C-methyltransferase: MET1 (KLMA_30250).
7. Precorrin 2 <=> Sirohydrochlorin. Precorrin 2 + NAD+ <=> Sirohydrochlorin + NADH + H+ (R03947, EC 1.3.1.76). Catalysed by precorrin-2 dehydrogenase / sirohydrochlorin ferrochelatase: MET8 (KLMA_10243).
8. Sirohydrochlorin <=> Siroheme. Siroheme + 2 H+ <=> Fe2+ + Sirohydrochlorin (R02864, EC 4.99.1.4). Catalysed by precorrin-2 dehydrogenase / sirohydrochlorin ferrochelatase: MET8.

## Reaction sequence 16
1. L-Valine <=> 3-Methyl-2-oxobutanoic acid. Reaction R01214 (BAT1), as in step 5 of reaction sequence 2.
2. 3-Methyl-2-oxobutanoic acid <=> 2-Dehydropantoate. 5,10-Methylenetetrahydrofolate + 3-Methyl-2-oxobutanoic acid + H2O <=> Tetrahydrofolate + 2-Dehydropantoate (R01226, EC 2.1.2.11). Catalysed by 3-methyl-2-oxobutanoate hydroxymethyltransferase: ECM31 (KLMA_10804).
3. 2-Dehydropantoate <=> (R)-Pantoate. (R)-Pantoate + NADP+ <=> 2-Dehydropantoate + NADPH + H+ (R02472, EC 1.1.1.169). Catalysed by 2-dehydropantoate 2-reductase: PAN5 (KLMA_30545).
4. New starting compound: L-Aspartate <=> beta-Alanine. L-Aspartate <=> beta-Alanine + CO2 (R00489, EC 4.1.1.15). Catalysed by glutamate decarboxylase: GAD1 (KLMA_30556).
5. (R)-Pantoate + beta-Alanine <=> Pantothenate. ATP + (R)-Pantoate + beta-Alanine <=> AMP + Diphosphate + Pantothenate (R02473, EC 6.3.2.1). Catalysed by pantoate--beta-alanine ligase: PAN6 (KLMA_70385).

This pathway is Biosynthesis of secondary metabolites - Kluyveromyces marxianus.
KEGG pathway kmx01110
Class: Pathway map
